A KEGG organism pathway
Organism: Ensifer adhaerens OV14 (Prokaryotes > Bacteria > Alphaproteobacteria > Ensifer)
Projected from a reference pathway through KEGG orthologs, so not all of it need apply to this organism.

Reaction sequence 1
Step 1: IMP => Xanthosine 5'-phosphate. IMP + NAD+ + H2O <=> Xanthosine 5'-phosphate + NADH + H+ (R01130, EC 1.1.1.205). Catalysed by IMP dehydrogenase: OV14_1689.
Step 2: Xanthosine 5'-phosphate => GMP. ATP + Xanthosine 5'-phosphate + Ammonia <=> AMP + Diphosphate + GMP (R01230, EC 6.3.5.2). Catalysed by GMP synthase (glutamine-hydrolysing): OV14_0644, guaA (OV14_1203), OV14_a0555. Alternatively: ATP + Xanthosine 5'-phosphate + L-Glutamine + H2O <=> AMP + Diphosphate + GMP + L-Glutamate (R01231, EC 6.3.5.2). Catalysed by GMP synthase (glutamine-hydrolysing): OV14_0644, guaA, OV14_a0555.
Step 3: GMP <=> GDP. ATP + GMP <=> ADP + GDP (R00332, EC 2.7.4.8). Catalysed by guanylate kinase: OV14_2168.
Step 4: GDP <=> GTP. ATP + GDP <=> ADP + GTP (R00330, EC 2.7.4.6). Catalysed by nucleoside-diphosphate kinase: OV14_2189.

Reaction sequence 2
Step 1: UMP <=> UDP. ATP + UMP <=> ADP + UDP (R00158, EC 2.7.4.22). Catalysed by uridylate kinase: pyrH (OV14_2578).
Step 2: UDP <=> UTP. ATP + UDP <=> ADP + UTP (R00156, EC 2.7.4.6). Catalysed by nucleoside-diphosphate kinase: OV14_2189.
Step 3: UTP => CTP. ATP + UTP + Ammonia <=> ADP + Orthophosphate + CTP (R00571, EC 6.3.4.2). Catalysed by CTP synthase: pyrG (OV14_2508). Alternatively: ATP + UTP + L-Glutamine + H2O <=> ADP + Orthophosphate + CTP + L-Glutamate (R00573, EC 6.3.4.2). Catalysed by CTP synthase: pyrG.
Step 4: CTP <=> CDP. ATP + CDP <=> ADP + CTP (R00570, EC 2.7.4.6). Catalysed by nucleoside-diphosphate kinase: OV14_2189.

Reaction sequence 3 (genes listed for only part of it)
Step 1: AMP => IMP. Reaction R00181. No gene is listed for this step.
Step 2: IMP => Inosine. IMP + H2O <=> Inosine + Orthophosphate (R01126, EC 3.1.3.5). Catalysed by 5'/3'-nucleotidase: surE (OV14_2618); 5'-nucleotidase / UDP-sugar diphosphatase: OV14_0300.
Step 3: From the substrate of step 1: AMP => Adenosine. AMP + H2O <=> Adenosine + Orthophosphate (R00183, EC 3.1.3.5). Catalysed by 5'/3'-nucleotidase: surE; 5'-nucleotidase / UDP-sugar diphosphatase: OV14_0300.
Step 4: Adenosine => Inosine. Adenosine + H2O <=> Inosine + Ammonia (R01560, EC 3.5.4.4). Catalysed by adenosine deaminase: OV14_0971; purine-nucleoside/S-methyl-5'-thioadenosine phosphorylase / adenosine deaminase: OV14_3801.
Step 5: Inosine <=> Hypoxanthine. Inosine + Orthophosphate <=> Hypoxanthine + alpha-D-Ribose 1-phosphate (R01863, EC 2.4.2.1). Catalysed by purine-nucleoside phosphorylase: deoD (OV14_0967); purine-nucleoside/S-methyl-5'-thioadenosine phosphorylase / adenosine deaminase: OV14_3801.
Step 6: Hypoxanthine => Xanthine. Hypoxanthine + NAD+ + H2O <=> Xanthine + NADH + H+ (R01768, EC 1.17.1.4). Catalysed by xanthine dehydrogenase molybdenum-binding subunit: OV14_b0316; xanthine dehydrogenase FAD-binding subunit: OV14_b0318; xanthine dehydrogenase small subunit: xdhA (OV14_3898), OV14_a0412; xanthine dehydrogenase large subunit: xdhB (OV14_3899), OV14_a0413.
Step 7: Xanthine => Urate. Xanthine + NAD+ + H2O <=> Urate + NADH + H+ (R02103, EC 1.17.1.4). Catalysed by xanthine dehydrogenase molybdenum-binding subunit: OV14_b0316; xanthine dehydrogenase FAD-binding subunit: OV14_b0318; xanthine dehydrogenase small subunit: xdhA, OV14_a0412; xanthine dehydrogenase large subunit: xdhB, OV14_a0413.

Reaction sequence 4
Step 1: IMP => N6-(1,2-Dicarboxyethyl)-AMP. GTP + IMP + L-Aspartate <=> GDP + Orthophosphate + N6-(1,2-Dicarboxyethyl)-AMP (R01135, EC 6.3.4.4). Catalysed by adenylosuccinate synthase: purA (OV14_0199).
Step 2: N6-(1,2-Dicarboxyethyl)-AMP => AMP. N6-(1,2-Dicarboxyethyl)-AMP <=> Fumarate + AMP (R01083, EC 4.3.2.2). Catalysed by adenylosuccinate lyase: OV14_2940.
Step 3: AMP <=> ADP. ATP + AMP <=> 2 ADP (R00127, EC 2.7.4.3). Catalysed by adenylate kinase: OV14_2433.
Step 4: ADP <=> ATP. ATP + NDP <=> ADP + Nucleoside triphosphate (R00331, EC 2.7.4.6). Catalysed by nucleoside-diphosphate kinase: OV14_2189.

Reaction sequence 5
Step 1: GMP => Guanosine. GMP + H2O <=> Guanosine + Orthophosphate (R01227, EC 3.1.3.5). Catalysed by 5'/3'-nucleotidase: surE; 5'-nucleotidase / UDP-sugar diphosphatase: OV14_0300.
Step 2: Guanosine <=> Guanine. Guanosine + Orthophosphate <=> Guanine + alpha-D-Ribose 1-phosphate (R02147, EC 2.4.2.1). Catalysed by purine-nucleoside phosphorylase: deoD; purine-nucleoside/S-methyl-5'-thioadenosine phosphorylase / adenosine deaminase: OV14_3801.
Step 3: Guanine => Xanthine. Guanine + H2O <=> Xanthine + Ammonia (R01676, EC 3.5.4.3). Catalysed by guanine deaminase: OV14_1269, guaD (OV14_3903), OV14_a0419.
Step 4: Xanthine => Urate. Reaction R02103 (OV14_b0316, OV14_b0318, xdhA, OV14_a0412, xdhB, OV14_a0413), as in step 7 of reaction sequence 3.

Reaction sequence 6
Step 1: ADP => dADP. dADP + Thioredoxin disulfide + H2O <=> Thioredoxin + ADP (R02017, EC 1.17.4.1). Catalysed by ribonucleoside-diphosphate reductase alpha chain: nrd (OV14_2893).
Step 2: dADP <=> dATP. ATP + dADP <=> ADP + dATP (R01137, EC 2.7.4.6). Catalysed by nucleoside-diphosphate kinase: OV14_2189.
Step 3: New starting compound: GDP => dGDP. dGDP + Thioredoxin disulfide + H2O <=> GDP + Thioredoxin (R02019, EC 1.17.4.1). Catalysed by ribonucleoside-diphosphate reductase alpha chain: nrd.
Step 4: dGDP <=> dGTP. ATP + dGDP <=> ADP + dGTP (R01857, EC 2.7.4.6). Catalysed by nucleoside-diphosphate kinase: OV14_2189.
Step 5: New starting compound: CDP => dCDP. dCDP + Thioredoxin disulfide + H2O <=> Thioredoxin + CDP (R02024, EC 1.17.4.1). Catalysed by ribonucleoside-diphosphate reductase alpha chain: nrd.
Step 6: dCDP <=> dCTP. ATP + dCDP <=> ADP + dCTP (R02326, EC 2.7.4.6). Catalysed by nucleoside-diphosphate kinase: OV14_2189.
Step 7: New starting compound: UDP <=> dUDP. dUDP + Thioredoxin disulfide + H2O <=> Thioredoxin + UDP (R02018, EC 1.17.4.1). Catalysed by ribonucleoside-diphosphate reductase alpha chain: nrd.
Step 8: dUDP <=> dUTP. ATP + dUDP <=> ADP + dUTP (R02331, EC 2.7.4.6). Catalysed by nucleoside-diphosphate kinase: OV14_2189.

Reaction sequence 7
Step 1: UDP <=> dUDP. Reaction R02018 (nrd), as in step 7 of reaction sequence 6.
Step 2: dUDP <=> dUTP. Reaction R02331 (OV14_2189), as in step 8 of reaction sequence 6.
Step 3: dUTP => dUMP. dUTP + H2O <=> dUMP + Diphosphate (R02100, EC 3.6.1.23). Catalysed by dUTP diphosphatase: OV14_1245.
Step 4: dUMP => dTMP. dUMP + 5,10-Methylenetetrahydrofolate <=> Dihydrofolate + dTMP (R02101, EC 2.1.1.45). Catalysed by thymidylate synthase: thyA (OV14_3527).
Step 5: dTMP => dTDP. ATP + dTMP <=> ADP + dTDP (R02094, EC 2.7.4.9). Catalysed by dTMP kinase: tmk (OV14_2837).
Step 6: dTDP <=> dTTP. ATP + dTDP <=> ADP + dTTP (R02093, EC 2.7.4.6). Catalysed by nucleoside-diphosphate kinase: OV14_2189.

Further reactions
* AMP => Adenine. AMP + H2O <=> Adenine + D-Ribose 5-phosphate (R00182, EC 3.2.2.4). Catalysed by AMP nucleosidase: OV14_2070.
* Adenine <=> AMP. AMP + Diphosphate <=> Adenine + 5-Phospho-alpha-D-ribose 1-diphosphate (R00190, EC 2.4.2.7). Catalysed by adenine phosphoribosyltransferase: apt (OV14_3822).
* Adenine => Hypoxanthine. Adenine + H2O <=> Hypoxanthine + Ammonia (R01244, EC 3.5.4.2). Catalysed by adenine deaminase: adeC (OV14_3882), adeC (OV14_a0121), adeC (OV14_a0124), adeC (OV14_a0388).
* Hypoxanthine => IMP. IMP + Diphosphate <=> Hypoxanthine + 5-Phospho-alpha-D-ribose 1-diphosphate (R01132, EC 2.4.2.8). Catalysed by hypoxanthine phosphoribosyltransferase: OV14_0115.
* dGTP => Deoxyguanosine. dGTP + H2O <=> Deoxyguanosine + Triphosphate (R01856, EC 3.1.5.1). Catalysed by dGTPase: dgt (OV14_2606).
* dGMP => Deoxyguanosine. dGMP + H2O <=> Deoxyguanosine + Orthophosphate (R01968, EC 3.1.3.5, 3.1.3.89). Catalysed by 5'/3'-nucleotidase: surE; 5'-nucleotidase: OV14_2120; 5'-nucleotidase / UDP-sugar diphosphatase: OV14_0300.
* Deoxyguanosine <=> Guanine. Deoxyguanosine + Orthophosphate <=> Guanine + 2-Deoxy-D-ribose 1-phosphate (R01969, EC 2.4.2.1). Catalysed by purine-nucleoside phosphorylase: deoD.
* Guanine => GMP. GMP + Diphosphate <=> Guanine + 5-Phospho-alpha-D-ribose 1-diphosphate (R01229, EC 2.4.2.22, 2.4.2.8). Catalysed by hypoxanthine phosphoribosyltransferase: OV14_0115; xanthine phosphoribosyltransferase: gpt (OV14_2791).
* dGMP <=> dGDP. ATP + dGMP <=> ADP + dGDP (R02090, EC 2.7.4.8). Catalysed by guanylate kinase: OV14_2168.
* Cytosine => Uracil. Cytosine + H2O <=> Uracil + Ammonia (R00974, EC 3.5.4.1). Catalysed by cytosine/creatinine deaminase: codA1 (OV14_a1039), codA1 (OV14_b0322).
* Uracil => UMP. UMP + Diphosphate <=> Uracil + 5-Phospho-alpha-D-ribose 1-diphosphate (R00966, EC 2.4.2.9). Catalysed by uracil phosphoribosyltransferase: OV14_0970.
* UMP => Uridine. UMP + H2O <=> Uridine + Orthophosphate (R00963, EC 3.1.3.5). Catalysed by 5'/3'-nucleotidase: surE; 5'-nucleotidase / UDP-sugar diphosphatase: OV14_0300.
* CMP => Cytidine. CMP + H2O <=> Cytidine + Orthophosphate (R00511, EC 3.1.3.5). Catalysed by 5'/3'-nucleotidase: surE; 5'-nucleotidase / UDP-sugar diphosphatase: OV14_0300.
* CMP <=> CDP. ATP + CMP <=> ADP + CDP (R00512, EC 2.7.4.25). Catalysed by CMP/dCMP kinase: OV14_1113.
* Cytidine => Uridine. Cytidine + H2O <=> Uridine + Ammonia (R01878, EC 3.5.4.5). Catalysed by cytidine deaminase: OV14_0966.
* dUMP => dUDP. ATP + dUMP <=> ADP + dUDP (R02098, EC 2.7.4.9). Catalysed by dTMP kinase: tmk.
* dUMP => Deoxyuridine. dUMP + H2O <=> Deoxyuridine + Orthophosphate (R02102, EC 3.1.3.5, 3.1.3.89). Catalysed by 5'/3'-nucleotidase: surE; 5'-nucleotidase: OV14_2120; 5'-nucleotidase / UDP-sugar diphosphatase: OV14_0300.
* Deoxyuridine => dUMP. ATP + Deoxyuridine <=> ADP + dUMP (R02099, EC 2.7.1.21). Catalysed by thymidine kinase: tdk (OV14_3871).
* dCMP => Deoxycytidine. dCMP + H2O <=> Deoxycytidine + Orthophosphate (R01664, EC 3.1.3.5, 3.1.3.89). Catalysed by 5'/3'-nucleotidase: surE; 5'-nucleotidase: OV14_2120; 5'-nucleotidase / UDP-sugar diphosphatase: OV14_0300.
* dCMP <=> dCDP. ATP + dCMP <=> ADP + dCDP (R01665, EC 2.7.4.25). Catalysed by CMP/dCMP kinase: OV14_1113.
* Deoxycytidine => Deoxyuridine. Deoxycytidine + H2O <=> Deoxyuridine + Ammonia (R02485, EC 3.5.4.5). Catalysed by cytidine deaminase: OV14_0966.
* dCTP => dUTP. dCTP + H2O <=> dUTP + Ammonia (R02325, EC 3.5.4.13). Catalysed by dCTP deaminase: dcd (OV14_1443).
* dTMP => Thymidine. dTMP + H2O <=> Thymidine + Orthophosphate (R01569, EC 3.1.3.5, 3.1.3.89). Catalysed by 5'/3'-nucleotidase: surE; 5'-nucleotidase: OV14_2120; 5'-nucleotidase / UDP-sugar diphosphatase: OV14_0300.
* Thymidine => dTMP. ATP + Thymidine <=> ADP + dTMP (R01567, EC 2.7.1.21). Catalysed by thymidine kinase: tdk.
* Thymidine <=> Thymine. Thymidine + Orthophosphate <=> Thymine + 2-Deoxy-D-ribose 1-phosphate (R01570, EC 2.4.2.4). Catalysed by thymidine phosphorylase: deoA (OV14_0968).
* dTTP => dTMP. dTTP + H2O <=> dTMP + Diphosphate (R11323, EC 3.6.1.9, 3.6.1.-). Catalysed by nucleoside triphosphate diphosphatase: OV14_2540; nucleoside triphosphate pyrophosphatase: OV14_0878, OV14_1523.
* Adenosine <=> Adenine. Adenosine + Orthophosphate <=> Adenine + alpha-D-Ribose 1-phosphate (R01561, EC 2.4.2.1). Catalysed by purine-nucleoside phosphorylase: deoD; purine-nucleoside/S-methyl-5'-thioadenosine phosphorylase / adenosine deaminase: OV14_3801.
* Xanthine => Xanthosine 5'-phosphate. Xanthosine 5'-phosphate + Diphosphate <=> Xanthine + 5-Phospho-alpha-D-ribose 1-diphosphate (R02142, EC 2.4.2.22, 2.4.2.8). Catalysed by hypoxanthine phosphoribosyltransferase: OV14_0115; xanthine phosphoribosyltransferase: gpt.
* Xanthosine 5'-phosphate => Xanthosine. Xanthosine 5'-phosphate + H2O <=> Xanthosine + Orthophosphate (R02719, EC 3.1.3.5). Catalysed by 5'/3'-nucleotidase: surE; 5'-nucleotidase / UDP-sugar diphosphatase: OV14_0300.
* Xanthosine <=> Xanthine. Xanthosine + Orthophosphate <=> Xanthine + alpha-D-Ribose 1-phosphate (R02297, EC 2.4.2.1). Catalysed by purine-nucleoside phosphorylase: deoD.
* ATP => AMP. ATP + H2O <=> AMP + Diphosphate (R00087, EC 3.6.1.9). Catalysed by nucleoside triphosphate diphosphatase: OV14_2540.
* GTP => GMP. GTP + H2O <=> GMP + Diphosphate (R00426, EC 3.6.1.9). Catalysed by nucleoside triphosphate diphosphatase: OV14_2540.
* UTP => UMP. UTP + H2O <=> UMP + Diphosphate (R00662, EC 3.6.1.9, 3.6.1.-). Catalysed by nucleoside triphosphate diphosphatase: OV14_2540; nucleoside triphosphate pyrophosphatase: OV14_0878, OV14_1523.
* CTP => CMP. CTP + H2O <=> CMP + Diphosphate (R00515, EC 3.6.1.9, 3.6.1.-). Catalysed by nucleoside triphosphate diphosphatase: OV14_2540; nucleoside triphosphate pyrophosphatase: OV14_0878, OV14_1523.
* XTP => Xanthosine 5'-phosphate. XTP + H2O <=> Xanthosine 5'-phosphate + Diphosphate (R02720, EC 3.6.1.66). Catalysed by XTP/dITP diphosphohydrolase: OV14_1291.
* dIDP <=> dITP. ATP + dIDP <=> ADP + dITP (R03530, EC 2.7.4.6). Catalysed by nucleoside-diphosphate kinase: OV14_2189.
* dITP => 2'-Deoxyinosine 5'-phosphate. dITP + H2O <=> 2'-Deoxyinosine 5'-phosphate + Diphosphate (R03531, EC 3.6.1.66). Catalysed by XTP/dITP diphosphohydrolase: OV14_1291.
* 2'-Deoxyinosine 5'-phosphate => Deoxyinosine. 2'-Deoxyinosine 5'-phosphate + H2O <=> Deoxyinosine + Orthophosphate (R12958, EC 3.1.3.5, 3.1.3.89). Catalysed by 5'/3'-nucleotidase: surE; 5'-nucleotidase: OV14_2120; 5'-nucleotidase / UDP-sugar diphosphatase: OV14_0300.
* Deoxyinosine <=> Hypoxanthine. Deoxyinosine + Orthophosphate <=> Hypoxanthine + 2-Deoxy-D-ribose 1-phosphate (R02748, EC 2.4.2.1). Catalysed by purine-nucleoside phosphorylase: deoD.
* IDP <=> ITP. ATP + IDP <=> ADP + ITP (R00722, EC 2.7.4.6). Catalysed by nucleoside-diphosphate kinase: OV14_2189.
* dAMP <=> dADP. ATP + dAMP <=> ADP + dADP (R01547, EC 2.7.4.3). Catalysed by adenylate kinase: OV14_2433.
* dAMP => Deoxyadenosine. dAMP + H2O <=> Deoxyadenosine + Orthophosphate (R02088, EC 3.1.3.5, 3.1.3.89). Catalysed by 5'/3'-nucleotidase: surE; 5'-nucleotidase: OV14_2120; 5'-nucleotidase / UDP-sugar diphosphatase: OV14_0300.
* Deoxyadenosine => Deoxyinosine. Deoxyadenosine + H2O <=> Deoxyinosine + Ammonia (R02556, EC 3.5.4.4). Catalysed by adenosine deaminase: OV14_0971.
* Deoxyadenosine <=> Adenine. Deoxyadenosine + Orthophosphate <=> Adenine + 2-Deoxy-D-ribose 1-phosphate (R02557, EC 2.4.2.1). Catalysed by purine-nucleoside phosphorylase: deoD.

The pathway described above: Nucleotide metabolism - Ensifer adhaerens OV14
KEGG pathway ead01232
Class: Pathway map

Modules complete in this genome
* Adenine ribonucleotide biosynthesis, IMP => ADP,ATP (M00049)
* Guanine ribonucleotide biosynthesis, IMP => GDP,GTP (M00050)
* Pyrimidine ribonucleotide biosynthesis, UMP => UDP/UTP,CDP/CTP (M00052)
* Guanine ribonucleotide degradation, GMP => Urate (M00959)
* Adenine ribonucleotide degradation, AMP => Urate (M00958)
